Lysine degradation - Aeromonas hydrophila AL06-06
KEGG pathway ahh00310
Organism: Aeromonas hydrophila AL06-06 (Prokaryotes > Bacteria > other Gammaproteobacteria > Aeromonas)
Derived from the reference map by orthology, which does not show that the pathway is active here.
Class: Metabolism > Amino acid metabolism

Lysine degradation, bacteria, L-lysine => glutarate => succinate/acetyl-CoA (module M00957, partly present)
Step 1: L-Lysine => 5-Aminopentanamide. Reaction R00449. No gene is listed for this step.
Step 2: 5-Aminopentanamide => 5-Aminopentanoate. Reaction R02273. No gene is listed for this step.
Step 3: 5-Aminopentanoate <=> 5-Oxopentanoate. 5-Aminopentanoate + 2-Oxoglutarate <=> 5-Oxopentanoate + L-Glutamate (R02274, EC 2.6.1.48). Catalysed by 4-aminobutyrate aminotransferase / (S)-3-amino-2-methylpropionate transaminase / 5-aminovalerate transaminase: RY45_15480.
Step 4: 5-Oxopentanoate <=> Glutarate. 5-Oxopentanoate + NAD+ + H2O <=> Glutarate + NADH + H+ (R02401, EC 1.2.1.20). Catalysed by succinate-semialdehyde dehydrogenase / glutarate-semialdehyde dehydrogenase: gabD (RY45_15475).
Step 5: Glutarate + 2-Oxoglutarate => (S)-2-Hydroxyglutarate + Succinate. Reaction R12216. No gene is listed for this step.
Step 6: (S)-2-Hydroxyglutarate => 2-Oxoglutarate. Reaction R12217. No gene is listed for this step.
Step 7: From the product of step 4: Glutarate => Glutaryl-CoA. Glutarate + Succinyl-CoA <=> Glutaryl-CoA + Succinate (R13035, EC 2.8.3.-). Catalysed by glutaryl-CoA transferase: RY45_06670.
Step 8: Glutaryl-CoA => Crotonoyl-CoA. Glutaryl-CoA + Electron-transferring flavoprotein <=> Crotonoyl-CoA + Reduced electron-transferring flavoprotein + CO2 (R02488, EC 1.3.8.6). Catalysed by glutaryl-CoA dehydrogenase: RY45_06665.
Step 9: Crotonoyl-CoA => (S)-3-Hydroxybutanoyl-CoA. (S)-3-Hydroxybutanoyl-CoA <=> Crotonoyl-CoA + H2O (R03026, EC 4.2.1.17). Catalysed by 3-hydroxyacyl-CoA dehydrogenase / enoyl-CoA hydratase / 3-hydroxybutyryl-CoA epimerase: fadJ (RY45_12060); 3-hydroxyacyl-CoA dehydrogenase / enoyl-CoA hydratase / 3-hydroxybutyryl-CoA epimerase / enoyl-CoA isomerase: fadB (RY45_00990).
Step 10: (S)-3-Hydroxybutanoyl-CoA <=> Acetoacetyl-CoA. (S)-3-Hydroxybutanoyl-CoA + NAD+ <=> Acetoacetyl-CoA + NADH + H+ (R01975, EC 1.1.1.35). Catalysed by 3-hydroxyacyl-CoA dehydrogenase / enoyl-CoA hydratase / 3-hydroxybutyryl-CoA epimerase: fadJ; 3-hydroxyacyl-CoA dehydrogenase / enoyl-CoA hydratase / 3-hydroxybutyryl-CoA epimerase / enoyl-CoA isomerase: fadB.
Step 11: Acetoacetyl-CoA => Acetyl-CoA. 2 Acetyl-CoA <=> CoA + Acetoacetyl-CoA (R00238, EC 2.3.1.9). Catalysed by acetyl-CoA C-acetyltransferase: RY45_12125.

Lysine degradation, bacteria, L-lysine => succinate (module M00956, partly present)
Step 1: L-Lysine => Cadaverine. L-Lysine <=> Cadaverine + CO2 (R00462, EC 4.1.1.18). Catalysed by lysine decarboxylase: RY45_06390.
Step 2: Cadaverine => 5-Aminopentanal. Reaction R12214. No gene is listed for this step.
Step 3: 5-Aminopentanal => 5-Aminopentanoate. 5-Aminopentanal + NAD+ + H2O <=> 5-Aminopentanoate + NADH + H+ (R12215, EC 1.2.1.19). Catalysed by aminobutyraldehyde dehydrogenase: RY45_19740.
Step 4: 5-Aminopentanoate <=> 5-Oxopentanoate. Reaction R02274 (RY45_15480), as in step 3 of module M00957.
Step 5: 5-Oxopentanoate <=> Glutarate. Reaction R02401 (gabD), as in step 4 of module M00957.
Step 6: Glutarate + 2-Oxoglutarate => (S)-2-Hydroxyglutarate + Succinate. Reaction R12216. No gene is listed for this step.
Step 7: (S)-2-Hydroxyglutarate => 2-Oxoglutarate. Reaction R12217. No gene is listed for this step.

Further reactions
L-Lysine <=> D-Lysine (R00460, EC 5.1.1.10). Catalysed by amino-acid racemase: RY45_18435; amino-acid racemase: RY45_13530.
(R)-2-Hydroxyglutarate <=> 2-Oxoglutarate (R13036, EC 1.1.-.-). Catalysed by (R)-2-hydroxyglutarate dehydrogenase: RY45_13735.
[Dihydrolipoyllysine-residue succinyltransferase] S-glutaryldihydrolipoyllysine => Glutaryl-CoA. Glutaryl-CoA + Enzyme N6-(dihydrolipoyl)lysine <=> CoA + [Dihydrolipoyllysine-residue succinyltransferase] S-glutaryldihydrolipoyllysine (R02571, EC 2.3.1.61). Catalysed by 2-oxoglutarate dehydrogenase E2 component (dihydrolipoamide succinyltransferase): RY45_10340.
Enzyme N6-(dihydrolipoyl)lysine => Enzyme N6-(lipoyl)lysine. Enzyme N6-(dihydrolipoyl)lysine + NAD+ <=> Enzyme N6-(lipoyl)lysine + NADH + H+ (R07618, EC 1.8.1.4). Catalysed by dihydrolipoyl dehydrogenase: RY45_19995.

Compounds on the reference map, across all species
Acetyl-CoA; 2-Oxoglutarate; Glycine; Succinate; L-Lysine; Thiamin diphosphate; Butanoyl-CoA; Acetoacetate; 2-Oxoadipate; Acetoacetyl-CoA; L-Pipecolate; 5-Aminopentanoate; N6-(L-1,3-Dicarboxypropyl)-L-lysine; (S)-2,3,4,5-Tetrahydropyridine-2-carboxylate; Carnitine; Glutarate; Glutaryl-CoA; D-Lysine; Crotonoyl-CoA; L-2-Aminoadipate; 5-Aminopentanamide; (R)-2-Hydroxyglutarate; (3S)-3,6-Diaminohexanoate; (S)-3-Hydroxybutanoyl-CoA; 4-Trimethylammoniobutanal; 4-Trimethylammoniobutanoate; (3S,5S)-3,5-Diaminohexanoate; Procollagen 5-hydroxy-L-lysine; (3S)-3-Hydroxy-N6,N6,N6-trimethyl-L-lysine; Cadaverine; Protein lysine; N6-Acetyl-L-lysine; 5-Acetamidopentanoate; (S)-2-Hydroxyglutarate; 6-Amino-2-oxohexanoate; 5-Oxopentanoate; 5-Phosphooxy-L-lysine; (S)-5-Amino-3-oxohexanoic acid; N6,N6,N6-Trimethyl-L-lysine; D-Lysopine; L-2-Aminoadipate 6-semialdehyde; Delta1-Piperideine-2-carboxylate; 5-(D-Galactosyloxy)-L-lysine-procollagen; (2R,5S)-2,5-Diaminohexanoate; L-3-Aminobutyryl-CoA; Protein N6-methyl-L-lysine; Protein N6,N6-dimethyl-L-lysine; Protein N6,N6,N6-trimethyl-L-lysine; 6-Acetamido-2-oxohexanoate; 2-Amino-5-oxohexanoate; [Dihydrolipoyllysine-residue succinyltransferase] S-glutaryldihydrolipoyllysine; 5-Aminopentanal; Enzyme N6-(lipoyl)lysine; Enzyme N6-(dihydrolipoyl)lysine; L-Hydroxylysine; 4-Carboxy-1-hydroxybutyryl-ThPP

Related pathways
Citrate cycle (TCA cycle); Lysine biosynthesis; Biotin metabolism
